Tryptophan metabolism in Arcobacter butzleri RM4018
Subsystem of AGORA2 Arcobacter butzleri RM4018, a genome-scale metabolic model of Arcobacter butzleri RM4018, version 2.01. It holds 9 reactions and 13 genes.

reaction | equation | compartment | EC | gene rule | PMID
anthranilate synthase | chorismate + L-glutamine → anthranilate + L-glutamate + H+ + Pyruvate | cytosol | 4.1.3.27 | 367737.6.1951_2.peg or 367737.6.639_1.peg | -
anthranilate phosphoribosyltransferase | anthranilate + 5-Phospho-alpha-D-ribose 1-diphosphate → Diphosphate + N-(5-Phospho-D-ribosyl)anthranilate | cytosol | 2.4.2.18 | 367737.6.1257_5.peg | -
phosphoribosylanthranilate isomerase | N-(5-Phospho-D-ribosyl)anthranilate ⇌ 1-(2-Carboxyphenylamino)-1-deoxy-D-ribulose 5-phosphate | cytosol | 5.3.1.24 | 367737.6.844_6.peg | -
indole-3-glycerol-phosphate synthase | 1-(2-Carboxyphenylamino)-1-deoxy-D-ribulose 5-phosphate + H+ → C-(3-Indolyl)-glycerol 3-phosphate + CO2 + H2O | cytosol | 4.1.1.48 | 367737.6.835_9.peg | -
tryptophan synthase (indoleglycerol phosphate) | C-(3-Indolyl)-glycerol 3-phosphate + L-serine → Glyceraldehyde 3-phosphate + H2O + L-tryptophan | cytosol | 4.2.1.20 | 367737.6.1276_12.peg or 367737.6.1746_10.peg or 367737.6.687_11.peg | -
tryptophan transaminase | 2-Oxoglutarate + L-tryptophan ⇌ L-glutamate + Indolepyruvate | cytosol | 2.6.1.27 | 367737.6.peg.2081 | -
tryptophan synthase (indoleglycerol phosphate) | C-(3-Indolyl)-glycerol 3-phosphate → Glyceraldehyde 3-phosphate + Indole | cytosol | 4.1.2.8, 4.2.1.20 | 367737.4.peg.1747 or 367737.4.peg.686 | -
tryptophan synthase (indole) | Indole + L-serine → H2O + L-tryptophan | cytosol | 4.2.1.122, 4.2.1.20 | 367737.4.peg.1747 or 367737.4.peg.686 | -
anthranilate synthase 2 | chorismate + Ammonium → anthranilate + H2O + H+ + Pyruvate | cytosol | 4.1.3.27 | 367737.4.peg.1949 or 367737.4.peg.638 | -

Genes: 367737.6.1257_5.peg, 367737.6.1951_2.peg, 367737.6.639_1.peg, 367737.4.peg.1949, 367737.4.peg.638, 367737.6.835_9.peg, 367737.6.844_6.peg, 367737.6.1276_12.peg, 367737.6.1746_10.peg, 367737.6.687_11.peg, 367737.4.peg.1747, 367737.4.peg.686, 367737.6.peg.2081